SRR22360819_bin.4 (ParkinsonLab/Chicken_microbiome): NAD salvage pathway II (PNC IV cycle)
Organism: an organism or community that the file does not name
4 reactions and 2 genes.

1. NAD+ phosphohydrolase (rxn00076_c0), EC 3.6.1.23, 3.6.1.9, 3.6.1.19
   H2O + NAD => 2 H+ + AMP + Nicotinamide ribonucleotide  (cytosol)
   Genes: k141_49781_3179_4501

2. deamido-NAD+:ammonia ligase (AMP-forming) (rxn00138_c0), EC 6.3.5.1
   ATP + NH3 + Deamido-NAD => 2 H+ + NAD + AMP + PPi  (cytosol)
   Genes: k141_22405_19116_17197

3. Deamido-NAD+:L-glutamine amido-ligase (AMP-forming) (rxn00190_c0), EC 6.3.5.1
   H2O + ATP + Deamido-NAD + L-Glutamine => 2 H+ + NAD + AMP + PPi + L-Glutamate  (cytosol)
   Genes: k141_22405_19116_17197

4. Deamino-NAD+ nucleotidohydrolase (rxn02154_c0), EC 3.6.1.23, 3.6.1.9, 3.6.1.19
   H2O + Deamido-NAD => 2 H+ + AMP + Nicotinate ribonucleotide  (cytosol)
   Genes: k141_49781_3179_4501

Genes: k141_49781_3179_4501, k141_22405_19116_17197